A KEGG organism pathway
Organism: Idiomarina loihiensis L2TR (Prokaryotes > Bacteria > other Gammaproteobacteria > Idiomarina) (part 1 of 2)
Derived from the reference map by orthology, which does not show that the pathway is active here.

[Reaction sequence 1]
(1) 5-Phospho-alpha-D-ribose 1-diphosphate <=> 1-(5-Phospho-D-ribosyl)-ATP. 1-(5-Phospho-D-ribosyl)-ATP + Diphosphate <=> ATP + 5-Phospho-alpha-D-ribose 1-diphosphate (R01071, EC 2.4.2.17). Catalysed by ATP phosphoribosyltransferase: hisG (IL1834).
(2) 1-(5-Phospho-D-ribosyl)-ATP <=> Phosphoribosyl-AMP. 1-(5-Phospho-D-ribosyl)-ATP + H2O <=> Phosphoribosyl-AMP + Diphosphate (R04035, EC 3.6.1.31). Catalysed by phosphoribosyl-AMP cyclohydrolase / phosphoribosyl-ATP pyrophosphohydrolase: hisI (IL1841).
(3) Phosphoribosyl-AMP <=> 5-(5-Phospho-D-ribosylaminoformimino)-1-(5-phosphoribosyl)-imidazole-4-carboxamide. Phosphoribosyl-AMP + H2O <=> 5-(5-Phospho-D-ribosylaminoformimino)-1-(5-phosphoribosyl)-imidazole-4-carboxamide (R04037, EC 3.5.4.19). Catalysed by phosphoribosyl-AMP cyclohydrolase / phosphoribosyl-ATP pyrophosphohydrolase: hisI.
(4) 5-(5-Phospho-D-ribosylaminoformimino)-1-(5-phosphoribosyl)-imidazole-4-carboxamide <=> N-(5'-Phospho-D-1'-ribulosylformimino)-5-amino-1-(5''-phospho-D-ribosyl)-4-imidazolecarboxamide (R04640, EC 5.3.1.16). Catalysed by phosphoribosylformimino-5-aminoimidazole carboxamide ribotide isomerase: hisA (IL1839).
(5) N-(5'-Phospho-D-1'-ribulosylformimino)-5-amino-1-(5''-phospho-D-ribosyl)-4-imidazolecarboxamide <=> D-erythro-1-(Imidazol-4-yl)glycerol 3-phosphate. N-(5'-Phospho-D-1'-ribulosylformimino)-5-amino-1-(5''-phospho-D-ribosyl)-4-imidazolecarboxamide + L-Glutamine <=> D-erythro-1-(Imidazol-4-yl)glycerol 3-phosphate + 1-(5'-Phosphoribosyl)-5-amino-4-imidazolecarboxamide + L-Glutamate (R04558, EC 4.3.2.10). Catalysed by imidazole glycerol-phosphate synthase subunit HisF: hisF (IL1840); imidazole glycerol-phosphate synthase subunit HisH: hisH (IL1838).
(6) D-erythro-1-(Imidazol-4-yl)glycerol 3-phosphate <=> 3-(Imidazol-4-yl)-2-oxopropyl phosphate. D-erythro-1-(Imidazol-4-yl)glycerol 3-phosphate <=> 3-(Imidazol-4-yl)-2-oxopropyl phosphate + H2O (R03457, EC 4.2.1.19). Catalysed by imidazoleglycerol-phosphate dehydratase / histidinol-phosphatase: hisB (IL1837).
(7) 3-(Imidazol-4-yl)-2-oxopropyl phosphate <=> L-Histidinol phosphate. L-Histidinol phosphate + 2-Oxoglutarate <=> 3-(Imidazol-4-yl)-2-oxopropyl phosphate + L-Glutamate (R03243, EC 2.6.1.9). Catalysed by histidinol-phosphate aminotransferase: IL1358, hisC (IL1836).
(8) L-Histidinol phosphate <=> L-Histidinol. L-Histidinol phosphate + H2O <=> L-Histidinol + Orthophosphate (R03013, EC 3.1.3.15). Catalysed by imidazoleglycerol-phosphate dehydratase / histidinol-phosphatase: hisB.
(9) L-Histidinol <=> L-Histidinal. L-Histidinol + NAD+ <=> L-Histidinal + NADH + H+ (R03012, EC 1.1.1.23). Catalysed by histidinol dehydrogenase: hisD (IL1835).
(10) L-Histidinal <=> L-Histidine. L-Histidinal + H2O + NAD+ <=> L-Histidine + NADH + H+ (R01163, EC 1.1.1.23). Catalysed by histidinol dehydrogenase: hisD.

[Reaction sequence 2]
(1) L-Glutamate <=> L-Glutamyl-tRNA(Glu). tRNA(Glu) + L-Glutamate + ATP <=> L-Glutamyl-tRNA(Glu) + Diphosphate + AMP (R05578, EC 6.1.1.17). Catalysed by glutamyl-tRNA synthetase: gltX (IL1770).
(2) L-Glutamyl-tRNA(Glu) <=> (S)-4-Amino-5-oxopentanoate. L-Glutamyl-tRNA(Glu) + NADPH + H+ <=> (S)-4-Amino-5-oxopentanoate + tRNA(Glu) + NADP+ (R04109, EC 1.2.1.70). Catalysed by glutamyl-tRNA reductase: hemA (IL0926).
(3) (S)-4-Amino-5-oxopentanoate <=> 5-Aminolevulinate. 5-Aminolevulinate <=> (S)-4-Amino-5-oxopentanoate (R02272, EC 5.4.3.8). Catalysed by glutamate-1-semialdehyde 2,1-aminomutase: hemL (IL2245).
(4) 5-Aminolevulinate <=> Porphobilinogen. 2 5-Aminolevulinate <=> Porphobilinogen + 2 H2O (R00036, EC 4.2.1.24). Catalysed by porphobilinogen synthase: hemB (IL2365).
(5) Porphobilinogen <=> Hydroxymethylbilane. 4 Porphobilinogen + H2O <=> Hydroxymethylbilane + 4 Ammonia (R00084, EC 2.5.1.61). Catalysed by hydroxymethylbilane synthase: hemC (IL2558).
(6) Hydroxymethylbilane <=> Uroporphyrinogen III. Hydroxymethylbilane <=> Uroporphyrinogen III + H2O (R03165, EC 4.2.1.75). Catalysed by uroporphyrinogen-III synthase: hemD (IL2559).
(7) Uroporphyrinogen III <=> Coproporphyrinogen III. Uroporphyrinogen III <=> Coproporphyrinogen III + 4 CO2 (R03197, EC 4.1.1.37). Catalysed by uroporphyrinogen decarboxylase: hemE (IL2306).
(8) Coproporphyrinogen III <=> Protoporphyrinogen IX. Coproporphyrinogen III + Oxygen <=> Protoporphyrinogen IX + 2 CO2 + 2 H2O (R03220, EC 1.3.3.3). Catalysed by coproporphyrinogen III oxidase: hemF (IL0023). Alternatively: Coproporphyrinogen III + 2 S-Adenosyl-L-methionine <=> Protoporphyrinogen IX + 2 CO2 + 2 L-Methionine + 2 5'-Deoxyadenosine (R06895, EC 1.3.98.3). Catalysed by oxygen-independent coproporphyrinogen III oxidase: hemN (IL0190).
(9) Protoporphyrinogen IX => Protoporphyrin. Protoporphyrinogen IX + 3 Acceptor <=> Protoporphyrin + 3 Reduced acceptor (R12605, EC 1.3.99.-). Catalysed by protoporphyrinogen IX oxidase: IL2243.
(10) Protoporphyrin <=> Heme. Protoporphyrin + Fe2+ <=> Heme + 2 H+ (R00310, EC 4.98.1.1). Catalysed by protoporphyrin/coproporphyrin ferrochelatase: hemH (IL2347).

[Reaction sequence 3]
(1) GTP <=> 2,5-Diamino-6-(5-phospho-D-ribosylamino)pyrimidin-4(3H)-one. GTP + 4 H2O <=> Formate + 2,5-Diamino-6-(5-phospho-D-ribosylamino)pyrimidin-4(3H)-one + 2 Orthophosphate (R00425, EC 3.5.4.25). Catalysed by 3,4-dihydroxy 2-butanone 4-phosphate synthase / GTP cyclohydrolase II: ribAB (IL1869).
(2) 2,5-Diamino-6-(5-phospho-D-ribosylamino)pyrimidin-4(3H)-one <=> 5-Amino-6-(5'-phosphoribosylamino)uracil. 2,5-Diamino-6-(5-phospho-D-ribosylamino)pyrimidin-4(3H)-one + H2O <=> 5-Amino-6-(5'-phosphoribosylamino)uracil + Ammonia (R03459, EC 3.5.4.26). Catalysed by diaminohydroxyphosphoribosylaminopyrimidine deaminase / 5-amino-6-(5-phosphoribosylamino)uracil reductase: ribD (IL1870).
(3) 5-Amino-6-(5'-phosphoribosylamino)uracil <=> 5-Amino-6-(5'-phospho-D-ribitylamino)uracil. 5-Amino-6-(5'-phospho-D-ribitylamino)uracil + NADP+ <=> 5-Amino-6-(5'-phosphoribosylamino)uracil + NADPH + H+ (R03458, EC 1.1.1.193). Catalysed by diaminohydroxyphosphoribosylaminopyrimidine deaminase / 5-amino-6-(5-phosphoribosylamino)uracil reductase: ribD.
(4) 5-Amino-6-(5'-phospho-D-ribitylamino)uracil <=> 5-Amino-6-(1-D-ribitylamino)uracil. 5-Amino-6-(5'-phospho-D-ribitylamino)uracil + H2O <=> 5-Amino-6-(1-D-ribitylamino)uracil + Orthophosphate (R07280, EC 3.1.3.104). Catalysed by FMN hydrolase / 5-amino-6-(5-phospho-D-ribitylamino)uracil phosphatase: IL2552.
(5) New starting compound: D-Ribulose 5-phosphate <=> L-3,4-Dihydroxybutan-2-one 4-phosphate. D-Ribulose 5-phosphate <=> L-3,4-Dihydroxybutan-2-one 4-phosphate + Formate (R07281, EC 4.1.99.12). Catalysed by 3,4-dihydroxy 2-butanone 4-phosphate synthase / GTP cyclohydrolase II: ribAB.
(6) 5-Amino-6-(1-D-ribitylamino)uracil + L-3,4-Dihydroxybutan-2-one 4-phosphate <=> 6,7-Dimethyl-8-(D-ribityl)lumazine. 5-Amino-6-(1-D-ribitylamino)uracil + L-3,4-Dihydroxybutan-2-one 4-phosphate <=> 6,7-Dimethyl-8-(D-ribityl)lumazine + 2 H2O + Orthophosphate (R04457, EC 2.5.1.78). Catalysed by 6,7-dimethyl-8-ribityllumazine synthase: ribH (IL2142).
(7) 6,7-Dimethyl-8-(D-ribityl)lumazine <=> Riboflavin. 2 6,7-Dimethyl-8-(D-ribityl)lumazine <=> Riboflavin + 5-Amino-6-(1-D-ribitylamino)uracil (R00066, EC 2.5.1.9). Catalysed by riboflavin synthase: ribC (IL1402).
(8) Riboflavin <=> FMN. ATP + Riboflavin <=> ADP + FMN (R00549, EC 2.7.1.26). Catalysed by riboflavin kinase / FMN adenylyltransferase: ribF (IL1129).
(9) FMN <=> FAD. ATP + FMN <=> Diphosphate + FAD (R00161, EC 2.7.7.2). Catalysed by riboflavin kinase / FMN adenylyltransferase: ribF.

[Reaction sequence 4]
(1) Chorismate <=> 4-Hydroxybenzoate. 4-Hydroxybenzoate + Pyruvate <=> Chorismate (R01302, EC 4.1.3.40). Catalysed by chorismate lyase: ubiC (IL0265).
(2) 4-Hydroxybenzoate + all-trans-Polyprenyl diphosphate <=> 4-Hydroxy-3-polyprenylbenzoate. all-trans-Polyprenyl diphosphate + 4-Hydroxybenzoate <=> 4-Hydroxy-3-polyprenylbenzoate + Diphosphate (R05000, EC 2.5.1.39). Catalysed by 4-hydroxybenzoate polyprenyltransferase: ubiA (IL0264).
(3) 4-Hydroxy-3-polyprenylbenzoate <=> 2-Polyprenylphenol. 2-Polyprenylphenol + CO2 <=> 4-Hydroxy-3-polyprenylbenzoate (R04985, EC 4.1.1.98). Catalysed by 4-hydroxy-3-polyprenylbenzoate decarboxylase: ubiD (IL2360); flavin prenyltransferase: ubiX (IL2260).
(4) 2-Polyprenylphenol <=> 2-Polyprenyl-6-hydroxyphenol. 2-Polyprenylphenol + NADPH + H+ + Oxygen <=> 2-Polyprenyl-6-hydroxyphenol + NADP+ + H2O (R08768, EC 1.14.13.240). Catalysed by 2-polyprenylphenol 6-hydroxylase: visC (IL2096).
(5) 2-Polyprenyl-6-hydroxyphenol <=> 2-Polyprenyl-6-methoxyphenol. 2-Polyprenyl-6-hydroxyphenol + S-Adenosyl-L-methionine <=> 2-Polyprenyl-6-methoxyphenol + S-Adenosyl-L-homocysteine (R08769, EC 2.1.1.222). Catalysed by 2-polyprenyl-6-hydroxyphenyl methylase / 3-demethylubiquinone-9 3-methyltransferase: ubiG (IL1361).
(6) 2-Polyprenyl-6-methoxyphenol <=> 2-Methoxy-6-all-trans-polyprenyl-1,4-benzoquinol. 2-Polyprenyl-6-methoxyphenol + Oxygen <=> 2-Methoxy-6-all-trans-polyprenyl-1,4-benzoquinol + H2O (R12658, EC 1.14.13.-). Catalysed by 2-octaprenyl-6-methoxyphenol hydroxylase: ubiH (IL2097).
(7) 2-Methoxy-6-all-trans-polyprenyl-1,4-benzoquinol <=> 5-Methoxy-2-methyl-3-(all-trans-polyprenyl)benzene-1,4-diol. S-Adenosyl-L-methionine + 2-Methoxy-6-all-trans-polyprenyl-1,4-benzoquinol <=> S-Adenosyl-L-homocysteine + 5-Methoxy-2-methyl-3-(all-trans-polyprenyl)benzene-1,4-diol (R09737, EC 2.1.1.201). Catalysed by demethylmenaquinone methyltransferase / 2-methoxy-6-polyprenyl-1,4-benzoquinol methylase: ubiE (IL2373).
(8) 5-Methoxy-2-methyl-3-(all-trans-polyprenyl)benzene-1,4-diol <=> 3-Demethylubiquinol. 5-Methoxy-2-methyl-3-(all-trans-polyprenyl)benzene-1,4-diol + Reduced acceptor + Oxygen <=> 3-Demethylubiquinol + Acceptor + H2O (R12067, EC 1.14.99.60). Catalysed by 3-demethoxyubiquinol 3-hydroxylase: IL0939.
(9) 3-Demethylubiquinol <=> Ubiquinol. S-Adenosyl-L-methionine + 3-Demethylubiquinol <=> S-Adenosyl-L-homocysteine + Ubiquinol (R12657, EC 2.1.1.64). Catalysed by 2-polyprenyl-6-hydroxyphenyl methylase / 3-demethylubiquinone-9 3-methyltransferase: ubiG.

[Reaction sequence 5]
(1) Chorismate <=> 4-Hydroxybenzoate. Reaction R01302 (ubiC), as in step 1 of reaction sequence 4.
(2) 4-Hydroxybenzoate + all-trans-Polyprenyl diphosphate <=> 4-Hydroxy-3-polyprenylbenzoate. Reaction R05000 (ubiA), as in step 2 of reaction sequence 4.
(3) 4-Hydroxy-3-polyprenylbenzoate <=> 2-Polyprenylphenol. Reaction R04985 (ubiD, ubiX), as in step 3 of reaction sequence 4.
(4) 2-Polyprenylphenol <=> 2-Polyprenyl-6-hydroxyphenol. 2-Polyprenylphenol + Prephenate + Acceptor <=> 2-Polyprenyl-6-hydroxyphenol + Phenylpyruvate + CO2 + Reduced acceptor (R13439, EC 1.97.1.15). Catalysed by 2-(all-trans-polyprenyl)phenol 6-hydroxylase (prephenate) UbiU: IL0192; 2-(all-trans-polyprenyl)phenol 6-hydroxylase (prephenate) UbiV: IL0193.
(5) 2-Polyprenyl-6-hydroxyphenol <=> 2-Polyprenyl-6-methoxyphenol. Reaction R08769 (ubiG), as in step 5 of reaction sequence 4.
(6) 2-Polyprenyl-6-methoxyphenol <=> 2-Methoxy-6-all-trans-polyprenyl-1,4-benzoquinol. 2-Polyprenyl-6-methoxyphenol + Prephenate + Acceptor <=> 2-Methoxy-6-all-trans-polyprenyl-1,4-benzoquinol + Phenylpyruvate + CO2 + Reduced acceptor (R13440, EC 1.97.1.15). Catalysed by 2-(all-trans-polyprenyl)phenol 6-hydroxylase (prephenate) UbiU: IL0192; 2-(all-trans-polyprenyl)phenol 6-hydroxylase (prephenate) UbiV: IL0193.
(7) 2-Methoxy-6-all-trans-polyprenyl-1,4-benzoquinol <=> 5-Methoxy-2-methyl-3-(all-trans-polyprenyl)benzene-1,4-diol. Reaction R09737 (ubiE), as in step 7 of reaction sequence 4.
(8) 5-Methoxy-2-methyl-3-(all-trans-polyprenyl)benzene-1,4-diol <=> 3-Demethylubiquinol. 5-Methoxy-2-methyl-3-(all-trans-polyprenyl)benzene-1,4-diol + Prephenate + Acceptor <=> 3-Demethylubiquinol + Phenylpyruvate + CO2 + Reduced acceptor (R13441, EC 1.97.1.15). Catalysed by 2-(all-trans-polyprenyl)phenol 6-hydroxylase (prephenate) UbiU: IL0192; 2-(all-trans-polyprenyl)phenol 6-hydroxylase (prephenate) UbiV: IL0193.
(9) 3-Demethylubiquinol <=> Ubiquinol. Reaction R12657 (ubiG), as in step 9 of reaction sequence 4.

[Reaction sequence 6]
(1) Phosphoenolpyruvate + D-Erythrose 4-phosphate <=> 2-Dehydro-3-deoxy-D-arabino-heptonate 7-phosphate. Phosphoenolpyruvate + D-Erythrose 4-phosphate + H2O <=> 2-Dehydro-3-deoxy-D-arabino-heptonate 7-phosphate + Orthophosphate (R01826, EC 2.5.1.54). Catalysed by 3-deoxy-7-phosphoheptulonate synthase: aroG (IL1319).
(2) 2-Dehydro-3-deoxy-D-arabino-heptonate 7-phosphate <=> 3-Dehydroquinate. 2-Dehydro-3-deoxy-D-arabino-heptonate 7-phosphate <=> 3-Dehydroquinate + Orthophosphate (R03083, EC 4.2.3.4). Catalysed by 3-dehydroquinate synthase: aroB (IL2473).
(3) 3-Dehydroquinate <=> 3-Dehydroshikimate. 3-Dehydroquinate <=> 3-Dehydroshikimate + H2O (R03084, EC 4.2.1.10). Catalysed by 3-dehydroquinate dehydratase II: IL2284.
(4) 3-Dehydroshikimate <=> Shikimate. Shikimate + NADP+ <=> 3-Dehydroshikimate + NADPH + H+ (R02413, EC 1.1.1.25). Catalysed by shikimate dehydrogenase: aroE (IL0024).
(5) Shikimate <=> Shikimate 3-phosphate. ATP + Shikimate <=> ADP + Shikimate 3-phosphate (R02412, EC 2.7.1.71). Catalysed by shikimate kinase: aroK (IL2472).
(6) Shikimate 3-phosphate <=> 5-O-(1-Carboxyvinyl)-3-phosphoshikimate. Phosphoenolpyruvate + Shikimate 3-phosphate <=> Orthophosphate + 5-O-(1-Carboxyvinyl)-3-phosphoshikimate (R03460, EC 2.5.1.19). Catalysed by 3-phosphoshikimate 1-carboxyvinyltransferase: aroA (IL1357).
(7) 5-O-(1-Carboxyvinyl)-3-phosphoshikimate <=> Chorismate. 5-O-(1-Carboxyvinyl)-3-phosphoshikimate <=> Chorismate + Orthophosphate (R01714, EC 4.2.3.5). Catalysed by chorismate synthase: aroC (IL0892).

[Reaction sequence 7]
(1) Chorismate <=> Anthranilate. Chorismate + Ammonia <=> Anthranilate + Pyruvate + H2O (R00985, EC 4.1.3.27). Catalysed by anthranilate synthase component I: trpE (IL1751); anthranilate synthase component II: IL1752. Alternatively: Chorismate + L-Glutamine <=> Anthranilate + Pyruvate + L-Glutamate (R00986, EC 4.1.3.27). Catalysed by anthranilate synthase component I: trpE; anthranilate synthase component II: IL1752.
(2) Anthranilate <=> N-(5-Phospho-D-ribosyl)anthranilate. N-(5-Phospho-D-ribosyl)anthranilate + Diphosphate <=> Anthranilate + 5-Phospho-alpha-D-ribose 1-diphosphate (R01073, EC 2.4.2.18). Catalysed by anthranilate phosphoribosyltransferase: trpD (IL1753).
(3) N-(5-Phospho-D-ribosyl)anthranilate <=> 1-(2-Carboxyphenylamino)-1-deoxy-D-ribulose 5-phosphate (R03509, EC 5.3.1.24). Catalysed by indole-3-glycerol phosphate synthase / phosphoribosylanthranilate isomerase: trpC (IL1754).
(4) 1-(2-Carboxyphenylamino)-1-deoxy-D-ribulose 5-phosphate <=> Indoleglycerol phosphate. 1-(2-Carboxyphenylamino)-1-deoxy-D-ribulose 5-phosphate <=> Indoleglycerol phosphate + CO2 + H2O (R03508, EC 4.1.1.48). Catalysed by indole-3-glycerol phosphate synthase / phosphoribosylanthranilate isomerase: trpC.
(5) Indoleglycerol phosphate <=> L-Tryptophan. L-Serine + Indoleglycerol phosphate <=> L-Tryptophan + D-Glyceraldehyde 3-phosphate + H2O (R02722, EC 4.2.1.20). Catalysed by tryptophan synthase alpha chain: trpA (IL1756); tryptophan synthase beta chain: trpB (IL1755).

[Reaction sequence 8]
(1) Acetyl-CoA + Oxaloacetate <=> Citrate. Citrate + CoA <=> Acetyl-CoA + H2O + Oxaloacetate (R00351, EC 2.3.3.1, 2.3.3.5). Catalysed by citrate synthase: gltA (IL1508); 2-methylcitrate synthase: prpC (IL1426).
(2) Citrate <=> cis-Aconitate. Citrate <=> cis-Aconitate + H2O (R01325, EC 4.2.1.3). Catalysed by aconitate hydratase: acnA (IL1533); aconitate hydratase 2 / 2-methylisocitrate dehydratase: acnB (IL0468).
(3) cis-Aconitate <=> Isocitrate. Isocitrate <=> cis-Aconitate + H2O (R01900, EC 4.2.1.3). Catalysed by aconitate hydratase: acnA; aconitate hydratase 2 / 2-methylisocitrate dehydratase: acnB.
(4) Isocitrate <=> Glyoxylate. Isocitrate <=> Succinate + Glyoxylate (R00479, EC 4.1.3.1). Catalysed by isocitrate/methylisocitrate lyase: aceA (IL0608).
(5) Acetyl-CoA + Glyoxylate <=> (S)-Malate. (S)-Malate + CoA <=> Acetyl-CoA + H2O + Glyoxylate (R00472, EC 2.3.3.9). Catalysed by malate synthase: aceB (IL0609).
(6) (S)-Malate <=> Oxaloacetate. (S)-Malate + NAD+ <=> Oxaloacetate + NADH + H+ (R00342, EC 1.1.1.37). Catalysed by malate dehydrogenase: mdh (IL0472).

[Reaction sequence 9]
(1) L-Serine <=> O-Acetyl-L-serine. L-Serine + Acetyl-CoA <=> O-Acetyl-L-serine + CoA (R00586, EC 2.3.1.30). Catalysed by serine O-acetyltransferase: cysE (IL0031).
(2) O-Acetyl-L-serine + Hydrogen sulfide <=> L-Cysteine. O-Acetyl-L-serine + Hydrogen sulfide <=> L-Cysteine + Acetate (R00897, EC 2.5.1.47). Catalysed by cysteine synthase: cysK (IL2163).

[Reaction sequence 10 (genes listed for only part of it)]
(1) D-Glyceraldehyde 3-phosphate + Pyruvate <=> 1-Deoxy-D-xylulose 5-phosphate. Pyruvate + D-Glyceraldehyde 3-phosphate <=> 1-Deoxy-D-xylulose 5-phosphate + CO2 (R05636, EC 2.2.1.7). Catalysed by 1-deoxy-D-xylulose-5-phosphate synthase: dxs (IL2138).
(2) 1-Deoxy-D-xylulose 5-phosphate <=> 2-C-Methyl-D-erythritol 4-phosphate. 2-C-Methyl-D-erythritol 4-phosphate + NADP+ <=> 1-Deoxy-D-xylulose 5-phosphate + NADPH + H+ (R05688, EC 1.1.1.267). Catalysed by 1-deoxy-D-xylulose-5-phosphate reductoisomerase: IL0839.
(3) 2-C-Methyl-D-erythritol 4-phosphate <=> 4-(Cytidine 5'-diphospho)-2-C-methyl-D-erythritol. 2-C-Methyl-D-erythritol 4-phosphate + CTP <=> 4-(Cytidine 5'-diphospho)-2-C-methyl-D-erythritol + Diphosphate (R05633, EC 2.7.7.60). Catalysed by 2-C-methyl-D-erythritol 4-phosphate cytidylyltransferase: ispD (IL0752).
(4) 4-(Cytidine 5'-diphospho)-2-C-methyl-D-erythritol <=> 2-Phospho-4-(cytidine 5'-diphospho)-2-C-methyl-D-erythritol. 4-(Cytidine 5'-diphospho)-2-C-methyl-D-erythritol + ATP <=> 2-Phospho-4-(cytidine 5'-diphospho)-2-C-methyl-D-erythritol + ADP (R05634, EC 2.7.1.148). Catalysed by 4-diphosphocytidyl-2-C-methyl-D-erythritol kinase: ispE (IL0928).
(5) 2-Phospho-4-(cytidine 5'-diphospho)-2-C-methyl-D-erythritol <=> 2-C-Methyl-D-erythritol 2,4-cyclodiphosphate. 2-Phospho-4-(cytidine 5'-diphospho)-2-C-methyl-D-erythritol <=> 2-C-Methyl-D-erythritol 2,4-cyclodiphosphate + CMP (R05637, EC 4.6.1.12). Catalysed by 2-C-methyl-D-erythritol 2,4-cyclodiphosphate synthase: ispF (IL0751).
(6) 2-C-Methyl-D-erythritol 2,4-cyclodiphosphate <=> 1-Hydroxy-2-methyl-2-butenyl 4-diphosphate. 2-C-Methyl-D-erythritol 2,4-cyclodiphosphate + 2 Reduced ferredoxin <=> 1-Hydroxy-2-methyl-2-butenyl 4-diphosphate + H2O + 2 Oxidized ferredoxin (R08689, EC 1.17.7.1). Catalysed by (E)-4-hydroxy-3-methylbut-2-enyl-diphosphate synthase: gcpE (IL2034). Alternatively: 1-Hydroxy-2-methyl-2-butenyl 4-diphosphate + H2O + Oxidized flavodoxin <=> 2-C-Methyl-D-erythritol 2,4-cyclodiphosphate + Reduced flavodoxin (R10859, EC 1.17.7.3). Catalysed by (E)-4-hydroxy-3-methylbut-2-enyl-diphosphate synthase: gcpE.
(7) 1-Hydroxy-2-methyl-2-butenyl 4-diphosphate <=> Isopentenyl diphosphate. 1-Hydroxy-2-methyl-2-butenyl 4-diphosphate + 2 Reduced ferredoxin + 2 H+ <=> Isopentenyl diphosphate + 2 Oxidized ferredoxin + H2O (R05884, EC 1.17.7.4). Catalysed by 4-hydroxy-3-methylbut-2-en-1-yl diphosphate reductase: lytB (IL1125).
(8) Isopentenyl diphosphate <=> Dimethylallyl diphosphate. Reaction R01123. No gene is listed for this step.

[Reaction sequence 11 (genes listed for only part of it)]
(1) L-Aspartate <=> 4-Phospho-L-aspartate. ATP + L-Aspartate <=> ADP + 4-Phospho-L-aspartate (R00480, EC 2.7.2.4). Catalysed by aspartate kinase: lysC (IL1439); bifunctional aspartokinase / homoserine dehydrogenase 2: metL (IL2466).
(2) 4-Phospho-L-aspartate <=> L-Aspartate 4-semialdehyde. L-Aspartate 4-semialdehyde + Orthophosphate + NADP+ <=> 4-Phospho-L-aspartate + NADPH + H+ (R02291, EC 1.2.1.11). Catalysed by aspartate-semialdehyde dehydrogenase: asd (IL1019).
(3) L-Aspartate 4-semialdehyde <=> (2S,4S)-4-Hydroxy-2,3,4,5-tetrahydrodipicolinate. L-Aspartate 4-semialdehyde + Pyruvate <=> (2S,4S)-4-Hydroxy-2,3,4,5-tetrahydrodipicolinate + H2O (R10147, EC 4.3.3.7). Catalysed by 4-hydroxy-tetrahydrodipicolinate synthase: dapA (IL1460).
(4) (2S,4S)-4-Hydroxy-2,3,4,5-tetrahydrodipicolinate <=> 2,3,4,5-Tetrahydrodipicolinate. 2,3,4,5-Tetrahydrodipicolinate + NAD+ + H2O <=> (2S,4S)-4-Hydroxy-2,3,4,5-tetrahydrodipicolinate + NADH + H+ (R04198, EC 1.17.1.8). Catalysed by 4-hydroxy-tetrahydrodipicolinate reductase: dapB (IL0982). Alternatively: 2,3,4,5-Tetrahydrodipicolinate + NADP+ + H2O <=> (2S,4S)-4-Hydroxy-2,3,4,5-tetrahydrodipicolinate + NADPH + H+ (R04199, EC 1.17.1.8). Catalysed by 4-hydroxy-tetrahydrodipicolinate reductase: dapB.
(5) 2,3,4,5-Tetrahydrodipicolinate <=> LL-2,6-Diaminoheptanedioate. Reaction R07613. No gene is listed for this step.
(6) LL-2,6-Diaminoheptanedioate <=> meso-2,6-Diaminoheptanedioate (R02735, EC 5.1.1.7). Catalysed by diaminopimelate epimerase: dapF (IL2555).
(7) meso-2,6-Diaminoheptanedioate <=> L-Lysine. meso-2,6-Diaminoheptanedioate <=> L-Lysine + CO2 (R00451, EC 4.1.1.20). Catalysed by diaminopimelate decarboxylase: lysA (IL2556).

[Reaction sequence 12]
(1) L-Valine <=> 3-Methyl-2-oxobutanoic acid. L-Valine + 2-Oxoglutarate <=> 3-Methyl-2-oxobutanoic acid + L-Glutamate (R01214, EC 2.6.1.42). Catalysed by branched-chain amino acid aminotransferase: ilvE (IL1556).
(2) 3-Methyl-2-oxobutanoic acid <=> 2-Dehydropantoate. 5,10-Methylenetetrahydrofolate + 3-Methyl-2-oxobutanoic acid + H2O <=> Tetrahydrofolate + 2-Dehydropantoate (R01226, EC 2.1.2.11). Catalysed by 3-methyl-2-oxobutanoate hydroxymethyltransferase: panB (IL2254).
(3) 2-Dehydropantoate <=> (R)-Pantoate. (R)-Pantoate + NADP+ <=> 2-Dehydropantoate + NADPH + H+ (R02472, EC 1.1.1.169). Catalysed by 2-dehydropantoate 2-reductase: apbA (IL1868).
(4) New starting compound: L-Aspartate <=> beta-Alanine. L-Aspartate <=> beta-Alanine + CO2 (R00489, EC 4.1.1.11). Catalysed by aspartate 1-decarboxylase: gadB (IL2256).
(5) (R)-Pantoate + beta-Alanine <=> Pantothenate. ATP + (R)-Pantoate + beta-Alanine <=> AMP + Diphosphate + Pantothenate (R02473, EC 6.3.2.1). Catalysed by pantoate--beta-alanine ligase: panC (IL2255).

[Reaction sequence 13 (genes listed for only part of it)]
(1) Ammonia <=> L-Glutamine. ATP + L-Glutamate + Ammonia <=> ADP + Orthophosphate + L-Glutamine (R00253, EC 6.3.1.2). Catalysed by glutamine synthetase: glnA (IL2437).
(2) L-Glutamine <=> Carbamoyl phosphate. 2 ATP + L-Glutamine + HCO3- + H2O <=> 2 ADP + Orthophosphate + L-Glutamate + Carbamoyl phosphate (R00575, EC 6.3.5.5). Catalysed by carbamoyl-phosphate synthase large subunit: carB (IL0980); carbamoyl-phosphate synthase small subunit: carA (IL0981).
(3) Carbamoyl phosphate <=> L-Citrulline. Carbamoyl phosphate + L-Ornithine <=> Orthophosphate + L-Citrulline (R01398, EC 2.1.3.3). Catalysed by ornithine carbamoyltransferase: argF (IL0614).
(4) L-Citrulline <=> N-(L-Arginino)succinate. ATP + L-Citrulline + L-Aspartate <=> AMP + Diphosphate + N-(L-Arginino)succinate (R01954, EC 6.3.4.5). Catalysed by argininosuccinate synthase: argG (IL0615).
(5) N-(L-Arginino)succinate <=> L-Arginine. N-(L-Arginino)succinate <=> Fumarate + L-Arginine (R01086, EC 4.3.2.1). Catalysed by argininosuccinate lyase / amino-acid N-acetyltransferase: argH (IL0616).
(6) L-Arginine <=> CO2 + Ammonia. Reaction R13308. No gene is listed for this step.

[Reaction sequence 14 (genes listed for only part of it)]
(1) L-Aspartate <=> 4-Phospho-L-aspartate. Reaction R00480 (lysC, metL), as in step 1 of reaction sequence 11.
(2) 4-Phospho-L-aspartate <=> L-Aspartate 4-semialdehyde. Reaction R02291 (asd), as in step 2 of reaction sequence 11.
(3) L-Aspartate 4-semialdehyde <=> L-Homoserine. L-Homoserine + NAD+ <=> L-Aspartate 4-semialdehyde + NADH + H+ (R01773, EC 1.1.1.3). Catalysed by bifunctional aspartokinase / homoserine dehydrogenase 2: metL. Alternatively: L-Homoserine + NADP+ <=> L-Aspartate 4-semialdehyde + NADPH + H+ (R01775, EC 1.1.1.3). Catalysed by bifunctional aspartokinase / homoserine dehydrogenase 2: metL.
(4) L-Homoserine <=> O-Phospho-L-homoserine. Reaction R01771. No gene is listed for this step.
(5) O-Phospho-L-homoserine <=> L-Threonine. Reaction R01466. No gene is listed for this step.

[Reaction sequence 15]
(1) Chorismate <=> Prephenate (R01715, EC 5.4.99.5). Catalysed by chorismate mutase / prephenate dehydrogenase: tyrA (IL1721).
(2) Prephenate <=> Phenylpyruvate. Prephenate <=> Phenylpyruvate + H2O + CO2 (R01373, EC 4.2.1.51). Catalysed by prephenate dehydratase: pheA (IL0038).
(3) Phenylpyruvate <=> L-Phenylalanine. L-Phenylalanine + 2-Oxoglutarate <=> Phenylpyruvate + L-Glutamate (R00694, EC 2.6.1.1, 2.6.1.9). Catalysed by aspartate aminotransferase: IL1791; histidinol-phosphate aminotransferase: IL1358, hisC.

[Reaction sequence 16 (genes listed for only part of it)]
(1) Dimethylallyl diphosphate + Isopentenyl diphosphate <=> Geranyl diphosphate. Dimethylallyl diphosphate + Isopentenyl diphosphate <=> Diphosphate + Geranyl diphosphate (R01658, EC 2.5.1.1). Catalysed by farnesyl diphosphate synthase: ispA_2 (IL2137).
(2) Geranyl diphosphate + Isopentenyl diphosphate <=> trans,trans-Farnesyl diphosphate. Geranyl diphosphate + Isopentenyl diphosphate <=> Diphosphate + trans,trans-Farnesyl diphosphate (R02003, EC 2.5.1.10). Catalysed by farnesyl diphosphate synthase: ispA_2.
(3) trans,trans-Farnesyl diphosphate + Isopentenyl diphosphate <=> Geranylgeranyl diphosphate. Reaction R02061. No gene is listed for this step.

[Reaction sequence 17 (genes listed for only part of it)]
(1) D-Glucose 1-phosphate <=> dTDP-glucose. dTTP + D-Glucose 1-phosphate <=> Diphosphate + dTDP-glucose (R02328, EC 2.7.7.24). Catalysed by glucose-1-phosphate thymidylyltransferase: rffH (IL0542).
(2) dTDP-glucose <=> dTDP-4-oxo-6-deoxy-D-glucose. dTDP-glucose <=> dTDP-4-oxo-6-deoxy-D-glucose + H2O (R06513, EC 4.2.1.46). Catalysed by dTDP-glucose 4,6-dehydratase: rffG (IL0541).
(3) dTDP-4-oxo-6-deoxy-D-glucose <=> dTDP-4-dehydro-beta-L-rhamnose. Reaction R06514. No gene is listed for this step.
(4) dTDP-4-dehydro-beta-L-rhamnose <=> dTDP-L-rhamnose. Reaction R02777. No gene is listed for this step.

[Further reactions]
* 7,9,12-Octaketide intermediate 3 <=> Octaketide bicyclic intermediate. 7,9,12-Octaketide intermediate 3 <=> Octaketide bicyclic intermediate + H2O (R09305, EC 4.-.-.-). Catalysed by cyclase: IL0617.
* 3-Oxo-OPC8-CoA <=> OPC6-CoA. OPC6-CoA + Acetyl-CoA <=> CoA + 3-Oxo-OPC8-CoA (R07891, EC 2.3.1.16). Catalysed by acetyl-CoA acyltransferase: fadA (IL0010), IL0994.
* 3-Oxo-OPC6-CoA <=> OPC4-CoA. OPC4-CoA + Acetyl-CoA <=> CoA + 3-Oxo-OPC6-CoA (R07895, EC 2.3.1.16). Catalysed by acetyl-CoA acyltransferase: fadA, IL0994.
* 3-Oxo-OPC4-CoA <=> (+)-7-Isojasmonic acid CoA. (+)-7-Isojasmonic acid CoA + Acetyl-CoA <=> CoA + 3-Oxo-OPC4-CoA (R07899, EC 2.3.1.16). Catalysed by acetyl-CoA acyltransferase: fadA, IL0994.
* Acetyl-CoA <=> Acetoacetyl-CoA. 2 Acetyl-CoA <=> CoA + Acetoacetyl-CoA (R00238, EC 2.3.1.16, 2.3.1.9). Catalysed by acetyl-CoA C-acetyltransferase: IL0872; acetyl-CoA acyltransferase: fadA, IL0994.
* trans-Anhydromevalonate 5-phosphate <=> Isopentenyl phosphate. trans-Anhydromevalonate 5-phosphate <=> Isopentenyl phosphate + CO2 (R12895, EC 4.1.1.126). Catalysed by flavin prenyltransferase: ubiX.
* Pyruvate <=> (S)-2-Acetolactate. (S)-2-Acetolactate + CO2 <=> 2 Pyruvate (R00226, EC 2.2.1.6). Catalysed by acetolactate synthase I/II/III large subunit: ilvB (IL2585).
* 2-Oxobutanoate <=> (S)-2-Aceto-2-hydroxybutanoate. Pyruvate + 2-Oxobutanoate <=> (S)-2-Aceto-2-hydroxybutanoate + CO2 (R08648, EC 2.2.1.6). Catalysed by acetolactate synthase I/II/III large subunit: ilvB.
* (S)-3-Methyl-2-oxopentanoic acid <=> L-Isoleucine. L-Isoleucine + 2-Oxoglutarate <=> (S)-3-Methyl-2-oxopentanoic acid + L-Glutamate (R02199, EC 2.6.1.42). Catalysed by branched-chain amino acid aminotransferase: ilvE.
* 2-Phosphoglycolate <=> Glycolate. 2-Phosphoglycolate + H2O <=> Glycolate + Orthophosphate (R01334, EC 3.1.3.18). Catalysed by phosphoglycolate phosphatase: IL1347, gph (IL1362).
* Hydrogen peroxide <=> Oxygen. 2 Hydrogen peroxide <=> Oxygen + 2 H2O (R00009, EC 1.11.1.6). Catalysed by catalase: katE (IL2052).
* Glycine <=> L-Serine. 5,10-Methylenetetrahydrofolate + Glycine + H2O <=> Tetrahydrofolate + L-Serine (R00945, EC 2.1.2.1). Catalysed by glycine hydroxymethyltransferase: glyA (IL1872).
* Hydroxypyruvate <=> D-Glycerate. D-Glycerate + NAD+ <=> Hydroxypyruvate + NADH + H+ (R01388, EC 1.1.1.29). Catalysed by glycerate dehydrogenase: IL1569.
* Glycine <=> Ammonia. Glycine + Tetrahydrofolate + NAD+ <=> 5,10-Methylenetetrahydrofolate + Ammonia + CO2 + NADH + H+ (R01221, EC 1.4.1.27). Catalysed by glycine cleavage system P protein (glycine dehydrogenase): gcvP_1_2 (IL2092); dihydrolipoyl dehydrogenase: lpd (IL0460); glycine cleavage system T protein (aminomethyltransferase): gcvT (IL2094); glycine cleavage system H protein: gcvH (IL2093).
* Demethylmenaquinol <=> Menaquinol. Demethylmenaquinol + S-Adenosyl-L-methionine <=> Menaquinol + S-Adenosyl-L-homocysteine (R09736, EC 2.1.1.163). Catalysed by demethylmenaquinone methyltransferase / 2-methoxy-6-polyprenyl-1,4-benzoquinol methylase: ubiE.
* Uroporphyrinogen III <=> Precorrin 2. 2 S-Adenosyl-L-methionine + Uroporphyrinogen III <=> 2 S-Adenosyl-L-homocysteine + Precorrin 2 (R03194, EC 2.1.1.107). Catalysed by uroporphyrin-III C-methyltransferase: hemX (IL2560).
* Anthraniloyl-CoA <=> 2-Methylquinolin-4-ol. Anthraniloyl-CoA + 2 Malonyl-CoA <=> 2-Methylquinolin-4-ol + 3 CO2 + 3 CoA (R12049, EC 2.3.1.-). Catalysed by acyl carrier protein: IL0127, IL0128, acpP (IL1339).
* Indoleglycerol phosphate <=> Indole. Indoleglycerol phosphate <=> Indole + D-Glyceraldehyde 3-phosphate (R02340, EC 4.2.1.20). Catalysed by tryptophan synthase alpha chain: trpA; tryptophan synthase beta chain: trpB.
* L-Methionine <=> S-Adenosyl-L-methionine. Orthophosphate + Diphosphate + S-Adenosyl-L-methionine <=> ATP + L-Methionine + H2O (R00177, EC 2.5.1.6). Catalysed by S-adenosylmethionine synthetase: metK (IL2215).
* L-Arogenate <=> L-Phenylalanine. L-Arogenate <=> L-Phenylalanine + H2O + CO2 (R00691, EC 4.2.1.51). Catalysed by prephenate dehydratase: pheA.
* L-Glutamate + L-Cysteine => gamma-L-Glutamyl-L-cysteine. ATP + L-Glutamate + L-Cysteine <=> ADP + Orthophosphate + gamma-L-Glutamyl-L-cysteine (R00894, EC 6.3.2.2). Catalysed by glutamate---cysteine ligase: gshA (IL1731).
* trans,trans-Farnesyl diphosphate <=> di-trans,poly-cis-Undecaprenyl diphosphate. trans,trans-Farnesyl diphosphate + 8 Isopentenyl diphosphate <=> di-trans,poly-cis-Undecaprenyl diphosphate + 8 Diphosphate (R06447, EC 2.5.1.31). Catalysed by undecaprenyl diphosphate synthase: uppS (IL0841).
* trans,trans-Farnesyl diphosphate <=> all-trans-Octaprenyl diphosphate. trans,trans-Farnesyl diphosphate + 5 Isopentenyl diphosphate <=> all-trans-Octaprenyl diphosphate + 5 Diphosphate (R09248, EC 2.5.1.90). Catalysed by octaprenyl-diphosphate synthase: ispA_1 (IL0474).
* Acyl-carrier protein + Malonyl-CoA <=> Malonyl-[acyl-carrier protein]. Malonyl-CoA + Acyl-carrier protein <=> CoA + Malonyl-[acyl-carrier protein] (R01626, EC 2.3.1.39). Catalysed by [acyl-carrier-protein] S-malonyltransferase: IL0176, fabD (IL1341).
* Acetyl-CoA <=> Malonyl-CoA. ATP + Acetyl-CoA + HCO3- <=> ADP + Orthophosphate + Malonyl-CoA (R00742, EC 6.4.1.2). Catalysed by acetyl-CoA carboxylase, biotin carboxylase subunit: accC (IL2286); acetyl-CoA carboxylase carboxyl transferase subunit alpha: accA (IL1688); acetyl-CoA carboxylase carboxyl transferase subunit beta: accD (IL1016); acetyl-CoA carboxylase biotin carboxyl carrier protein: accB (IL2285).
* Acetaldehyde <=> Acetate. Acetaldehyde + NAD+ + H2O <=> Acetate + NADH + H+ (R00710, EC 1.2.1.3). Catalysed by aldehyde dehydrogenase (NAD+): IL1993.
* Acetate <=> Acetyl-CoA. ATP + Acetate + CoA <=> AMP + Diphosphate + Acetyl-CoA (R00235, EC 6.2.1.1). Catalysed by acetyl-CoA synthetase: acs (IL2007).
* Propanoyl-CoA + Acetyl-CoA <=> 2-Methylacetoacetyl-CoA. Propanoyl-CoA + Acetyl-CoA <=> CoA + 2-Methylacetoacetyl-CoA (R00927, EC 2.3.1.16). Catalysed by acetyl-CoA acyltransferase: fadA, IL0994.
* Malonyl-CoA <=> Dodecanoyl-[acyl-carrier protein]. Malonyl-CoA + Acetyl-CoA <=> Dodecanoyl-[acyl-carrier protein] (R11671). Catalysed by 3-oxoacyl-[acyl-carrier protein] reductase: IL0093, IL0142, IL0544, IL0866, fabG (IL1340); [acyl-carrier-protein] S-malonyltransferase: IL0176, fabD.

Name of this pathway: Biosynthesis of secondary metabolites - Idiomarina loihiensis L2TR
KEGG pathway ilo01110
Class: Pathway map
